# Probable phospholipid-transporting ATPase IG (gene ATP11C, UniProt Q8NB49, HMDBP01131); also called ATPase IQ, ATPase class VI type 11C (part 1 of 22)

Organism: Homo sapiens
EC: 7.6.2.1
Location: Membrane; Multi-pass membrane protein
General function: Involved in ATP binding
Specific function: ATP + H(2)O + phospholipid(In) = ADP + phosphate + phospholipid(Out)
Domains: Hydrolase (PF00702), E1-E2_ATPase (PF00122)

## Associated metabolites
Phosphatidylinositol-3,4,5-trisphosphate; PI(16:0/16:0); PI(16:0/16:1(9Z)); PI(16:0/16:2(9Z,12Z)); PI(16:0/18:0); PI(16:0/18:1(11Z)); PI(16:0/18:1(9Z)); PI(16:0/18:2(9Z,12Z)); PI(16:0/20:0); PI(16:0/20:2(11Z,14Z)); PI(16:0/20:3(5Z,8Z,11Z)); PI(16:0/20:3(8Z,11Z,14Z)); PI(16:0/20:4(5Z,8Z,11Z,14Z)); PI(16:0/20:4(8Z,11Z,14Z,17Z)); PI(16:0/22:2(13Z,16Z)); PI(16:0/22:3(10Z,13Z,16Z)); PI(16:0/22:4(10Z,13Z,16Z,19Z)); PI(16:0/22:4(7Z,10Z,13Z,16Z)); PI(16:0/22:5(4Z,7Z,10Z,13Z,16Z)); PI(16:0/22:5(7Z,10Z,13Z,16Z,19Z)); PI(16:1(9Z)/16:0); PI(16:1(9Z)/16:1(9Z)); PI(16:1(9Z)/18:0); PI(16:1(9Z)/18:1(11Z)); PI(16:1(9Z)/18:1(9Z)); PI(16:2(9Z,12Z)/16:0); PI(16:2(9Z,12Z)/18:0); PI(16:2(9Z,12Z)/22:3(10Z,13Z,16Z)); PI(18:0/16:0); PI(18:0/16:1(9Z)); PI(18:0/16:2(9Z,12Z)); PI(18:0/18:0); PI(18:0/18:2(9Z,12Z)); PI(18:0/18:3(6Z,9Z,12Z)); PI(18:0/18:3(9Z,12Z,15Z)); PI(18:0/20:2(11Z,14Z)); PI(18:0/20:3(5Z,8Z,11Z)); PI(18:0/20:3(8Z,11Z,14Z)); PI(18:0/20:4(5Z,8Z,11Z,14Z)); PI(18:0/20:4(8Z,11Z,14Z,17Z)); PI(18:0/22:4(10Z,13Z,16Z,19Z)); PI(18:0/22:4(7Z,10Z,13Z,16Z)); PI(18:0/22:5(4Z,7Z,10Z,13Z,16Z)); PI(18:0/22:5(7Z,10Z,13Z,16Z,19Z)); PI(18:0/22:6(4Z,7Z,10Z,13Z,16Z,19Z)); PI(18:1(11Z)/16:0); PI(18:1(11Z)/16:1(9Z)); PI(18:1(11Z)/18:1(11Z)); PI(18:1(11Z)/18:1(9Z)); PI(18:1(11Z)/18:2(9Z,12Z)); PI(18:1(11Z)/18:3(6Z,9Z,12Z)); PI(18:1(11Z)/18:3(9Z,12Z,15Z)); PI(18:1(11Z)/20:1(11Z)); PI(18:1(11Z)/20:3(5Z,8Z,11Z)); PI(18:1(11Z)/20:3(8Z,11Z,14Z)); PI(18:1(11Z)/20:4(5Z,8Z,11Z,14Z)); PI(18:1(11Z)/20:4(8Z,11Z,14Z,17Z)); PI(18:1(9Z)/16:0); PI(18:1(9Z)/16:1(9Z)); PI(18:1(9Z)/18:1(11Z)); PI(18:1(9Z)/18:1(9Z)); PI(18:1(9Z)/18:2(9Z,12Z)); PI(18:1(9Z)/18:3(6Z,9Z,12Z)); PI(18:1(9Z)/18:3(9Z,12Z,15Z)); PI(18:1(9Z)/20:1(11Z)); PI(18:1(9Z)/20:3(5Z,8Z,11Z)); PI(18:1(9Z)/20:3(8Z,11Z,14Z)); PI(18:1(9Z)/20:4(5Z,8Z,11Z,14Z)); PI(18:1(9Z)/20:4(8Z,11Z,14Z,17Z)); PI(18:2(9Z,12Z)/16:0); PI(18:2(9Z,12Z)/18:0); PI(18:2(9Z,12Z)/18:1(11Z)); PI(18:2(9Z,12Z)/18:1(9Z)); PI(18:2(9Z,12Z)/18:2(9Z,12Z)); PI(18:2(9Z,12Z)/20:0); PI(18:2(9Z,12Z)/20:1(11Z)); PI(18:2(9Z,12Z)/20:2(11Z,14Z)); PI(18:2(9Z,12Z)/20:3(5Z,8Z,11Z)); PI(18:2(9Z,12Z)/20:3(8Z,11Z,14Z)); PI(18:2(9Z,12Z)/22:2(13Z,16Z)); PI(18:2(9Z,12Z)/22:3(10Z,13Z,16Z)); PI(18:3(6Z,9Z,12Z)/18:0); PI(18:3(6Z,9Z,12Z)/18:1(11Z)); PI(18:3(6Z,9Z,12Z)/18:1(9Z)); PI(18:3(6Z,9Z,12Z)/22:3(10Z,13Z,16Z)); PI(18:3(9Z,12Z,15Z)/18:0); PI(18:3(9Z,12Z,15Z)/18:1(11Z)); PI(18:3(9Z,12Z,15Z)/18:1(9Z)); PI(18:3(9Z,12Z,15Z)/22:3(10Z,13Z,16Z)); PI(20:0/16:0); PI(20:0/18:2(9Z,12Z)); PI(20:0/20:3(8Z,11Z,14Z)); PI(20:0/20:4(5Z,8Z,11Z,14Z)); PI(20:1(11Z)/18:1(11Z)); PI(20:1(11Z)/18:1(9Z)); PI(20:1(11Z)/18:2(9Z,12Z)); PI(20:1(11Z)/20:4(5Z,8Z,11Z,14Z)); PI(20:1(11Z)/20:4(8Z,11Z,14Z,17Z)); PI(20:2(11Z,14Z)/16:0); PI(20:2(11Z,14Z)/18:0); PI(20:2(11Z,14Z)/18:2(9Z,12Z)); PI(20:2(11Z,14Z)/20:2(11Z,14Z)); PI(20:3(5Z,8Z,11Z)/16:0); PI(20:3(5Z,8Z,11Z)/18:0); PI(20:3(5Z,8Z,11Z)/18:1(11Z)); PI(20:3(5Z,8Z,11Z)/18:1(9Z)); PI(20:3(5Z,8Z,11Z)/18:2(9Z,12Z)); PI(20:3(5Z,8Z,11Z)/20:3(5Z,8Z,11Z)); PI(20:3(5Z,8Z,11Z)/20:3(8Z,11Z,14Z)); PI(20:3(8Z,11Z,14Z)/16:0); PI(20:3(8Z,11Z,14Z)/18:0); PI(20:3(8Z,11Z,14Z)/18:1(11Z)); PI(20:3(8Z,11Z,14Z)/18:1(9Z)); PI(20:3(8Z,11Z,14Z)/18:2(9Z,12Z)); PI(20:3(8Z,11Z,14Z)/20:3(5Z,8Z,11Z)); PI(20:3(8Z,11Z,14Z)/20:3(8Z,11Z,14Z)); PI(20:4(5Z,8Z,11Z,14Z)/16:0); PI(20:4(5Z,8Z,11Z,14Z)/18:0); PI(20:4(5Z,8Z,11Z,14Z)/18:1(11Z)); PI(20:4(5Z,8Z,11Z,14Z)/18:1(9Z)); PI(20:4(5Z,8Z,11Z,14Z)/20:0); PI(20:4(5Z,8Z,11Z,14Z)/20:1(11Z)); PI(20:4(8Z,11Z,14Z,17Z)/16:0); PI(20:4(8Z,11Z,14Z,17Z)/18:0); PI(20:4(8Z,11Z,14Z,17Z)/18:1(11Z)); PI(20:4(8Z,11Z,14Z,17Z)/18:1(9Z)); PI(20:4(8Z,11Z,14Z,17Z)/20:0); PI(20:4(8Z,11Z,14Z,17Z)/20:1(11Z)); PI(22:2(13Z,16Z)/16:0); PI(22:2(13Z,16Z)/18:2(9Z,12Z)); PI(22:3(10Z,13Z,16Z)/16:0); PI(22:3(10Z,13Z,16Z)/16:2(9Z,12Z)); PI(22:3(10Z,13Z,16Z)/18:2(9Z,12Z)); PI(22:3(10Z,13Z,16Z)/18:3(6Z,9Z,12Z)); PI(22:3(10Z,13Z,16Z)/18:3(9Z,12Z,15Z)); PI(22:4(10Z,13Z,16Z,19Z)/16:0); PI(22:4(10Z,13Z,16Z,19Z)/18:0); PI(22:4(7Z,10Z,13Z,16Z)/16:0); PI(22:4(7Z,10Z,13Z,16Z)/18:0); PI(22:5(4Z,7Z,10Z,13Z,16Z)/16:0); PI(22:5(4Z,7Z,10Z,13Z,16Z)/18:0); PI(22:5(7Z,10Z,13Z,16Z,19Z)/16:0); PI(22:5(7Z,10Z,13Z,16Z,19Z)/18:0); PI(22:6(4Z,7Z,10Z,13Z,16Z,19Z)/18:0); PIP(16:0/22:4(10Z,13Z,16Z,19Z)); PIP(16:0/18:0); PIP(16:0/18:1(11Z)); PIP[3'](16:0/18:1(9Z)); PIP(16:0/18:2(9Z,12Z)); PIP(16:0/20:1(11Z)); PIP(16:0/20:2(11Z,14Z)); PIP(16:0/20:3(5Z,8Z,11Z)); PIP(16:0/20:3(8Z,11Z,14Z)); PIP(16:0/20:4(5Z,8Z,11Z,14Z)); PIP(16:0/20:4(8Z,11Z,14Z,17Z)); PIP(16:0/22:2(13Z,16Z)); PIP(16:0/22:4(7Z,10Z,13Z,16Z)); PIP(16:0/22:5(4Z,7Z,10Z,13Z,16Z)); PIP(16:0/22:5(7Z,10Z,13Z,16Z,19Z)); PIP(16:1(9Z)/16:1(9Z)); PIP(16:1(9Z)/18:0); PIP(16:1(9Z)/18:1(11Z)); PIP(16:1(9Z)/18:1(9Z)); PIP(16:2(9Z,12Z)/16:0); PIP(16:2(9Z,12Z)/18:0); PIP(16:2(9Z,12Z)/22:3(10Z,13Z,16Z)); PIP(18:0/16:0); PIP(18:0/16:1(9Z)); PIP(18:0/16:2(9Z,12Z)); PIP(18:0/18:1(11Z)); PIP(18:0/18:1(9Z)); PIP(18:0/18:2(9Z,12Z)); PIP(18:0/18:3(6Z,9Z,12Z)); PIP(18:0/18:3(9Z,12Z,15Z)); PIP(18:0/20:3(5Z,8Z,11Z)); PIP(18:0/20:3(8Z,11Z,14Z)); PIP(18:0/20:4(5Z,8Z,11Z,14Z)); PIP(18:0/20:4(8Z,11Z,14Z,17Z)); PIP(18:1(11Z)/16:0); PIP(18:1(11Z)/16:1(9Z)); PIP(18:1(11Z)/18:0); PIP(18:1(11Z)/18:1(11Z)); PIP(18:1(11Z)/18:1(9Z)); PIP(18:1(11Z)/18:2(9Z,12Z)); PIP(18:1(11Z)/18:3(6Z,9Z,12Z)); PIP(18:1(11Z)/20:3(5Z,8Z,11Z)); PIP(18:1(11Z)/20:3(8Z,11Z,14Z)); PIP(18:1(11Z)/20:4(5Z,8Z,11Z,14Z)); PIP(18:1(11Z)/20:4(8Z,11Z,14Z,17Z)); PIP(18:1(15Z)/20:1(11Z)); PIP(18:1(9Z)/16:0); PIP(18:1(9Z)/16:1(9Z)); PIP(18:1(9Z)/18:0); PIP(18:1(9Z)/18:1(11Z)); PIP(18:1(9Z)/18:1(9Z)); PIP(18:1(9Z)/18:2(9Z,12Z)); PIP(18:1(9Z)/20:1(11Z)); PIP(18:1(9Z)/20:3(5Z,8Z,11Z)); PIP(18:1(9Z)/20:3(8Z,11Z,14Z)); PIP(18:1(9Z)/20:4(5Z,8Z,11Z,14Z)); PIP(18:1(9Z)/20:4(8Z,11Z,14Z,17Z)); PIP(18:1(9Z)/18:3(6Z,9Z,12Z)); PIP(18:2(9Z,12Z)/16:0); PIP(18:2(9Z,12Z)/18:0); PIP(18:2(9Z,12Z)/18:1(11Z)); PIP(18:2(9Z,12Z)/18:1(9Z)); PIP(18:2(9Z,12Z)/18:2(9Z,12Z)); PIP(18:2(9Z,12Z)/20:0); PIP(18:2(9Z,12Z)/20:1(11Z)); PIP(18:2(9Z,12Z)/20:2(11Z,14Z)); PIP(18:2(9Z,12Z)/20:3(5Z,8Z,11Z)); PIP(18:2(9Z,12Z)/20:3(8Z,11Z,14Z)); PIP(18:3(6Z,9Z,12Z)/18:0); PIP(18:3(6Z,9Z,12Z)/18:1(11Z)); PIP(18:3(6Z,9Z,12Z)/18:1(9Z)); PIP(18:3(9Z,12Z,15Z)/18:0); PIP(20:0/18:2(9Z,12Z)); PIP(20:1(11Z)/16:0); PIP(20:1(11Z)/18:1(11Z)); PIP(20:1(11Z)/18:1(9Z)); PIP(20:1(11Z)/18:2(9Z,12Z)); PIP(20:2(11Z,14Z)/18:0); PIP(20:2(11Z,14Z)/16:0); PIP(20:2(11Z,14Z)/18:2(9Z,12Z)); PIP(20:3(5Z,8Z,11Z)/16:0); PIP(20:3(5Z,8Z,11Z)/18:0); PIP(20:3(5Z,8Z,11Z)/18:1(11Z)); PIP(20:3(5Z,8Z,11Z)/18:1(9Z)); PIP(20:3(5Z,8Z,11Z)/18:2(9Z,12Z)); PIP(20:3(8Z,11Z,14Z)/16:0); PIP(20:3(8Z,11Z,14Z)/18:0); PIP(20:3(8Z,11Z,14Z)/18:1(11Z)); PIP(20:3(8Z,11Z,14Z)/18:1(9Z)); PIP(20:3(8Z,11Z,14Z)/18:2(9Z,12Z)); PIP(20:4(5Z,8Z,11Z,14Z)/16:0); PIP(20:4(5Z,8Z,11Z,14Z)/18:0); PIP(20:4(5Z,8Z,11Z,14Z)/18:1(11Z)); PIP(20:4(5Z,8Z,11Z,14Z)/18:1(9Z)); PIP(20:4(8Z,11Z,14Z,17Z)/16:0); PIP(20:4(8Z,11Z,14Z,17Z)/18:0); PIP(20:4(8Z,11Z,14Z,17Z)/18:1(11Z)); PIP(20:4(8Z,11Z,14Z,17Z)/18:1(9Z)); PIP(22:2(13Z,16Z)/16:0); PIP(22:3(10Z,13Z,16Z)/16:2(9Z,12Z)); PIP(22:4(10Z,13Z,16Z,19Z)/16:0); PIP(22:4(7Z,10Z,13Z,16Z)/16:0); PIP(22:5(4Z,7Z,10Z,13Z,16Z)/16:0); PIP(22:5(7Z,10Z,13Z,16Z,19Z)/16:0); PIP2(16:0/16:0); PIP2(16:0/16:1(9Z)); PIP2(16:0/16:2(9Z,12Z)); PIP2(16:0/18:0); PIP2(16:0/18:1(11Z)); PIP2(16:0/18:1(9Z)); PIP2(16:0/18:2(9Z,12Z)); PIP2(16:0/20:1(11Z)); PIP2(16:0/20:2(11Z,14Z)); PIP2(16:0/20:3(5Z,8Z,11Z)); PIP2(16:0/20:3(8Z,11Z,14Z)); PIP2(16:0/20:4(5Z,8Z,11Z,14Z)); PIP2(16:0/20:4(8Z,11Z,14Z,17Z)); PIP2(16:0/22:2(13Z,16Z)); PIP2(16:0/22:3(10Z,13Z,16Z)); PIP2(16:0/22:4(10Z,13Z,16Z,19Z)); PIP2(16:0/22:4(7Z,10Z,13Z,16Z)); PIP2(16:0/22:5(4Z,7Z,10Z,13Z,16Z)); PIP2(16:0/22:5(7Z,10Z,13Z,16Z,19Z)); PIP2(16:1(9Z)/16:0); PIP2(16:1(9Z)/16:1(9Z)); PIP2(16:1(9Z)/18:0); PIP2(16:1(9Z)/18:1(11Z)); PIP2(16:1(9Z)/18:1(9Z)); PIP2(16:2(9Z,12Z)/16:0); PIP2(16:2(9Z,12Z)/18:0); PIP2(16:2(9Z,12Z)/22:3(10Z,13Z,16Z)); PIP2(18:0/16:0); PIP2(18:0/16:1(9Z)); PIP2(18:0/16:2(9Z,12Z)); PIP2(18:0/18:1(11Z)); PIP2(18:0/18:1(9Z)); PIP2(18:0/18:2(9Z,12Z)); PIP2(18:0/18:3(6Z,9Z,12Z)); PIP2(18:0/18:3(9Z,12Z,15Z)); PIP2(18:0/20:2(11Z,14Z)); PIP2(18:0/20:3(5Z,8Z,11Z)); PIP2(18:0/20:3(8Z,11Z,14Z)); PIP2(18:0/20:4(5Z,8Z,11Z,14Z)); PIP2(18:0/20:4(8Z,11Z,14Z,17Z)); PIP2(18:1(11Z)/16:0); PIP2(18:1(11Z)/16:1(9Z)); PIP2(18:1(11Z)/18:0); PIP2(18:1(11Z)/18:1(11Z)); PIP2(18:1(11Z)/18:1(9Z)); PIP2(18:1(11Z)/18:2(9Z,12Z)); PIP2(18:1(11Z)/18:3(6Z,9Z,12Z)); PIP2(18:1(11Z)/18:3(9Z,12Z,15Z)); PIP2(18:1(11Z)/20:1(11Z)); PIP2(18:1(11Z)/20:3(5Z,8Z,11Z)); PIP2(18:1(11Z)/20:3(8Z,11Z,14Z)); PIP2(18:1(11Z)/20:4(5Z,8Z,11Z,14Z)); PIP2(18:1(11Z)/20:4(8Z,11Z,14Z,17Z)); PIP2(18:1(9Z)/16:0); PIP2(18:1(9Z)/16:1(9Z)); PIP2(18:1(9Z)/18:0); PIP2(18:1(9Z)/18:1(11Z)); PIP2(18:1(9Z)/18:1(9Z)); PIP2(18:1(9Z)/18:2(9Z,12Z)); PIP2(18:1(9Z)/18:3(6Z,9Z,12Z)); PIP2(18:1(9Z)/18:3(9Z,12Z,15Z)); PIP2(18:1(9Z)/20:1(11Z)); PIP2(18:1(9Z)/20:3(5Z,8Z,11Z)); PIP2(18:1(9Z)/20:3(8Z,11Z,14Z)); PIP2(18:1(9Z)/20:4(5Z,8Z,11Z,14Z)); PIP2(18:1(9Z)/20:4(8Z,11Z,14Z,17Z)); PIP2(18:2(9Z,12Z)/16:0); PIP2(18:2(9Z,12Z)/18:0); PIP2(18:2(9Z,12Z)/18:1(11Z)); PIP2(18:2(9Z,12Z)/18:1(9Z)); PIP2(18:2(9Z,12Z)/18:2(9Z,12Z)); PIP2(18:2(9Z,12Z)/20:0); PIP2(18:2(9Z,12Z)/20:1(11Z)); PIP2(18:2(9Z,12Z)/20:2(11Z,14Z)); PIP2(18:2(9Z,12Z)/20:3(5Z,8Z,11Z)); PIP2(18:2(9Z,12Z)/20:3(8Z,11Z,14Z)); PIP2(18:3(6Z,9Z,12Z)/18:0); PIP2(18:3(6Z,9Z,12Z)/18:1(11Z)); PIP2(18:3(6Z,9Z,12Z)/18:1(9Z)); PIP2(18:3(9Z,12Z,15Z)/18:0); PIP2(18:3(9Z,12Z,15Z)/18:1(11Z)); PIP2(18:3(9Z,12Z,15Z)/18:1(9Z)); PIP2(20:0/18:2(9Z,12Z)); PIP2(20:1(11Z)/16:0); PIP2(20:1(11Z)/18:1(11Z)); PIP2(20:1(11Z)/18:1(9Z)); PIP2(20:1(11Z)/18:2(9Z,12Z)); PIP2(20:2(11Z,14Z)/16:0); PIP2(20:2(11Z,14Z)/18:0); PIP2(20:2(11Z,14Z)/18:2(9Z,12Z)); PIP2(20:3(5Z,8Z,11Z)/16:0); PIP2(20:3(5Z,8Z,11Z)/18:0); PIP2(20:3(5Z,8Z,11Z)/18:1(11Z)); PIP2(20:3(5Z,8Z,11Z)/18:1(9Z)); PIP2(20:3(5Z,8Z,11Z)/18:2(9Z,12Z)); PIP2(20:3(8Z,11Z,14Z)/16:0); PIP2(20:3(8Z,11Z,14Z)/18:0); PIP2(20:3(8Z,11Z,14Z)/18:1(11Z)); PIP2(20:3(8Z,11Z,14Z)/18:1(9Z)); PIP2(20:3(8Z,11Z,14Z)/18:2(9Z,12Z)); PIP2(20:4(5Z,8Z,11Z,14Z)/16:0); PIP2(20:4(5Z,8Z,11Z,14Z)/18:0); PIP2(20:4(5Z,8Z,11Z,14Z)/18:1(11Z)); PIP2(20:4(5Z,8Z,11Z,14Z)/18:1(9Z)); PIP2(20:4(8Z,11Z,14Z,17Z)/16:0); PIP2(20:4(8Z,11Z,14Z,17Z)/18:0); PIP2(20:4(8Z,11Z,14Z,17Z)/18:1(11Z)); PIP2(20:4(8Z,11Z,14Z,17Z)/18:1(9Z)); PIP2(22:2(13Z,16Z)/16:0); PIP2(22:3(10Z,13Z,16Z)/16:0); PIP2(22:3(10Z,13Z,16Z)/16:2(9Z,12Z)); PIP2(22:4(10Z,13Z,16Z,19Z)/16:0); PIP2(22:4(7Z,10Z,13Z,16Z)/16:0); PIP2(22:5(4Z,7Z,10Z,13Z,16Z)/16:0); PIP2(22:5(7Z,10Z,13Z,16Z,19Z)/16:0); PIP3(16:0/16:0); PIP3(16:0/16:1(9Z)); PIP3(16:0/18:1(11Z)); PIP3(16:0/18:1(9Z)); PIP3(18:0/16:1(9Z)); PIP3(18:0/18:1(11Z)); PIP3(18:0/18:1(9Z)); PIP3(18:1(11Z)/18:1(11Z)); PIP3(18:1(11Z)/18:1(9Z)); PIP3(18:1(11Z)/20:3(5Z,8Z,11Z)); PIP3(18:1(11Z)/20:3(8Z,11Z,14Z)); PIP3(18:1(9Z)/18:1(11Z)); PIP3(18:1(9Z)/18:1(9Z)); PIP3(18:1(9Z)/20:3(5Z,8Z,11Z)); PIP3(18:1(9Z)/20:3(8Z,11Z,14Z)); PIP3(18:2(9Z,12Z)/20:1(11Z)); PC(16:0/16:0); PC(18:1(9Z)/18:1(9Z)); PC(14:0/14:0); PC(14:0/14:1(9Z)); PC(14:0/15:0); PC(14:0/16:0); PC(14:0/16:1(9Z)); PC(14:0/18:0); PC(14:0/18:1(11Z)); PC(14:0/18:1(9Z)); PC(14:0/18:2(9Z,12Z)); PC(14:0/18:3(6Z,9Z,12Z)); PC(14:0/18:3(9Z,12Z,15Z)); PC(14:0/18:4(6Z,9Z,12Z,15Z)); PC(14:0/20:0); PC(14:0/20:1(11Z)); PC(14:0/20:2(11Z,14Z)); PC(14:0/20:3(5Z,8Z,11Z)); PC(14:0/20:3(8Z,11Z,14Z)); PC(14:0/20:4(5Z,8Z,11Z,14Z)); PC(14:0/20:4(8Z,11Z,14Z,17Z)); PC(14:0/20:5(5Z,8Z,11Z,14Z,17Z)); PC(14:0/22:0); PC(14:0/22:1(13Z)); PC(14:0/22:2(13Z,16Z)); PC(14:0/22:4(7Z,10Z,13Z,16Z)); PC(14:0/22:5(4Z,7Z,10Z,13Z,16Z)); PC(14:0/22:5(7Z,10Z,13Z,16Z,19Z)); PC(14:0/22:6(4Z,7Z,10Z,13Z,16Z,19Z)); PC(14:0/24:0); PC(14:0/24:1(15Z)); PC(14:0/P-16:0); PC(14:0/P-18:0); PC(14:0/P-18:1(11Z)); PC(14:0/P-18:1(9Z)); PC(14:1(9Z)/14:0); PC(14:1(9Z)/14:1(9Z)); PC(14:1(9Z)/15:0); PC(14:1(9Z)/16:0); PC(14:1(9Z)/16:1(9Z)); PC(14:1(9Z)/18:0); PC(14:1(9Z)/18:1(11Z)); PC(14:1(9Z)/18:1(9Z)); PC(14:1(9Z)/18:2(9Z,12Z)); PC(14:1(9Z)/18:3(6Z,9Z,12Z)); PC(14:1(9Z)/18:3(9Z,12Z,15Z)); PC(14:1(9Z)/18:4(6Z,9Z,12Z,15Z)); PC(14:1(9Z)/20:0); PC(14:1(9Z)/20:1(11Z)); PC(14:1(9Z)/20:2(11Z,14Z)); PC(14:1(9Z)/20:3(5Z,8Z,11Z)); PC(14:1(9Z)/20:3(8Z,11Z,14Z)); PC(14:1(9Z)/20:4(5Z,8Z,11Z,14Z)); PC(14:1(9Z)/20:4(8Z,11Z,14Z,17Z)); PC(14:1(9Z)/20:5(5Z,8Z,11Z,14Z,17Z)); PC(14:1(9Z)/22:0); PC(14:1(9Z)/22:1(13Z)); PC(14:1(9Z)/22:2(13Z,16Z)); PC(14:1(9Z)/22:4(7Z,10Z,13Z,16Z)); PC(14:1(9Z)/22:5(4Z,7Z,10Z,13Z,16Z)); PC(14:1(9Z)/22:5(7Z,10Z,13Z,16Z,19Z)); PC(14:1(9Z)/22:6(4Z,7Z,10Z,13Z,16Z,19Z)); PC(14:1(9Z)/24:0); PC(14:1(9Z)/24:1(15Z)); PC(14:1(9Z)/P-16:0); PC(14:1(9Z)/P-18:0); PC(14:1(9Z)/P-18:1(11Z)); PC(14:1(9Z)/P-18:1(9Z)); PC(15:0/14:0); PC(15:0/14:1(9Z)); PC(15:0/15:0); PC(15:0/16:0); PC(15:0/16:1(9Z)); PC(15:0/18:0); PC(15:0/18:1(11Z)); PC(15:0/18:1(9Z)); PC(15:0/18:2(9Z,12Z)); PC(15:0/18:3(6Z,9Z,12Z)); PC(15:0/18:3(9Z,12Z,15Z)); PC(15:0/18:4(6Z,9Z,12Z,15Z)); PC(15:0/20:0); PC(15:0/20:1(11Z)); PC(15:0/20:2(11Z,14Z)); PC(15:0/20:3(5Z,8Z,11Z)); PC(15:0/20:3(8Z,11Z,14Z)); PC(15:0/20:4(5Z,8Z,11Z,14Z)); PC(15:0/20:4(8Z,11Z,14Z,17Z)); PC(15:0/20:5(5Z,8Z,11Z,14Z,17Z)); PC(15:0/22:1(13Z)); PC(15:0/22:0); PC(15:0/22:2(13Z,16Z)); PC(15:0/22:4(7Z,10Z,13Z,16Z)); PC(15:0/22:5(4Z,7Z,10Z,13Z,16Z)); PC(15:0/22:5(7Z,10Z,13Z,16Z,19Z)); PC(15:0/22:6(4Z,7Z,10Z,13Z,16Z,19Z)); PC(15:0/24:0); PC(15:0/24:1(15Z)); PC(15:0/P-16:0); PC(15:0/P-18:0); PC(15:0/P-18:1(11Z)); PC(15:0/P-18:1(9Z)); PC(16:0/14:0); PC(16:0/14:1(9Z)); PC(16:0/15:0); PC(16:0/16:1(9Z)); PC(16:0/18:0); PC(16:0/18:1(11Z)); PC(16:0/18:1(9Z)); PC(16:0/18:2(9Z,12Z)); PC(16:0/18:3(6Z,9Z,12Z)); PC(16:0/18:3(9Z,12Z,15Z)); PC(16:0/18:4(6Z,9Z,12Z,15Z)); PC(16:0/20:0); PC(16:0/20:1(11Z)); PC(16:0/20:2(11Z,14Z)); PC(16:0/20:3(5Z,8Z,11Z)); PC(16:0/20:3(8Z,11Z,14Z)); PC(16:0/20:4(5Z,8Z,11Z,14Z)); PC(16:0/20:4(8Z,11Z,14Z,17Z)); PC(16:0/20:5(5Z,8Z,11Z,14Z,17Z)); PC(16:0/22:0); PC(16:0/22:1(13Z)); PC(16:0/22:2(13Z,16Z)); PC(16:0/22:4(7Z,10Z,13Z,16Z)); PC(16:0/22:5(4Z,7Z,10Z,13Z,16Z)); PC(16:0/22:5(7Z,10Z,13Z,16Z,19Z)); PC(16:0/22:6(4Z,7Z,10Z,13Z,16Z,19Z)); PC(16:0/24:0); PC(16:0/24:1(15Z)); PC(16:0/P-16:0); PC(16:0/P-18:0); PC(16:0/P-18:1(11Z)); PC(16:0/P-18:1(9Z)); PC(16:1(9Z)/14:0); PC(16:1(9Z)/14:1(9Z)); PC(16:1(9Z)/15:0); PC(16:1(9Z)/16:0); PC(16:1(9Z)/16:1(9Z)); PC(16:1(9Z)/18:0); PC(16:1(9Z)/18:1(11Z)); PC(16:1(9Z)/18:1(9Z)); PC(16:1(9Z)/18:2(9Z,12Z)); PC(16:1(9Z)/18:3(6Z,9Z,12Z)); PC(16:1(9Z)/18:3(9Z,12Z,15Z)); PC(16:1(9Z)/18:4(6Z,9Z,12Z,15Z)); PC(16:1(9Z)/20:0); PC(16:1(9Z)/20:1(11Z)); PC(16:1(9Z)/20:2(11Z,14Z)); PC(16:1(9Z)/20:3(5Z,8Z,11Z)); PC(16:1(9Z)/20:3(8Z,11Z,14Z)); PC(16:1(9Z)/20:4(5Z,8Z,11Z,14Z)); PC(16:1(9Z)/20:4(8Z,11Z,14Z,17Z)); PC(16:1(9Z)/20:5(5Z,8Z,11Z,14Z,17Z)); PC(16:1(9Z)/22:0); PC(16:1(9Z)/22:1(13Z)); PC(16:1(9Z)/22:2(13Z,16Z)); PC(16:1(9Z)/22:4(7Z,10Z,13Z,16Z)); PC(16:1(9Z)/22:5(4Z,7Z,10Z,13Z,16Z)); PC(16:1(9Z)/22:6(4Z,7Z,10Z,13Z,16Z,19Z)); PC(16:1(9Z)/22:5(7Z,10Z,13Z,16Z,19Z)); PC(16:1(9Z)/24:0); PC(16:1(9Z)/24:1(15Z)); PC(16:1(9Z)/P-16:0); PC(16:1(9Z)/P-18:0); PC(16:1(9Z)/P-18:1(11Z)); PC(16:1(9Z)/P-18:1(9Z)); PC(18:0/14:0); PC(18:0/14:1(9Z)); PC(18:0/15:0); PC(18:0/16:0); PC(18:0/16:1(9Z)); PC(18:0/18:0); PC(18:0/18:1(11Z)); PC(18:0/18:1(9Z)); PC(18:0/18:2(9Z,12Z)); PC(18:0/18:3(6Z,9Z,12Z)); PC(18:0/18:3(9Z,12Z,15Z)); PC(18:0/18:4(6Z,9Z,12Z,15Z)); PC(18:0/20:0); PC(18:0/20:1(11Z)); PC(18:0/20:2(11Z,14Z)); PC(18:0/20:3(5Z,8Z,11Z)); PC(18:0/20:3(8Z,11Z,14Z)); PC(18:0/20:4(5Z,8Z,11Z,14Z)); PC(18:0/20:4(8Z,11Z,14Z,17Z)); PC(18:0/20:5(5Z,8Z,11Z,14Z,17Z)); PC(18:0/22:0); PC(18:0/22:1(13Z)); PC(18:0/22:2(13Z,16Z)); PC(18:0/22:4(7Z,10Z,13Z,16Z)); PC(18:0/22:5(4Z,7Z,10Z,13Z,16Z)); PC(18:0/22:5(7Z,10Z,13Z,16Z,19Z)); PC(18:0/22:6(4Z,7Z,10Z,13Z,16Z,19Z)); PC(18:0/24:0); PC(18:0/24:1(15Z)); PC(18:0/P-16:0); PC(18:0/P-18:0); PC(18:0/P-18:1(11Z)); PC(18:0/P-18:1(9Z)); PC(18:1(11Z)/14:0); PC(18:1(11Z)/14:1(9Z)); PC(18:1(11Z)/15:0); PC(18:1(11Z)/16:0); PC(18:1(11Z)/16:1(9Z)); PC(18:1(11Z)/18:0); PC(18:1(11Z)/18:1(11Z)); PC(18:1(11Z)/18:1(9Z)); PC(18:1(11Z)/18:2(9Z,12Z)); PC(18:1(11Z)/18:3(6Z,9Z,12Z)); PC(18:1(11Z)/18:3(9Z,12Z,15Z)); PC(18:1(11Z)/18:4(6Z,9Z,12Z,15Z)); PC(18:1(11Z)/20:0); PC(18:1(11Z)/20:1(11Z)); PC(18:1(11Z)/20:2(11Z,14Z)); PC(18:1(11Z)/20:3(5Z,8Z,11Z)); PC(18:1(11Z)/20:3(8Z,11Z,14Z)); PC(18:1(11Z)/20:4(5Z,8Z,11Z,14Z)); PC(18:1(11Z)/20:4(8Z,11Z,14Z,17Z)); PC(18:1(11Z)/20:5(5Z,8Z,11Z,14Z,17Z)); PC(18:1(11Z)/22:0); PC(18:1(11Z)/22:1(13Z)); PC(18:1(11Z)/22:2(13Z,16Z)); PC(18:1(11Z)/22:4(7Z,10Z,13Z,16Z)); PC(18:1(11Z)/22:5(4Z,7Z,10Z,13Z,16Z)); PC(18:1(11Z)/22:5(7Z,10Z,13Z,16Z,19Z)); PC(18:1(11Z)/22:6(4Z,7Z,10Z,13Z,16Z,19Z)); PC(18:1(11Z)/24:0); PC(18:1(11Z)/24:1(15Z)); PC(18:1(11Z)/P-16:0); PC(18:1(11Z)/P-18:0); PC(18:1(11Z)/P-18:1(11Z)); PC(18:1(11Z)/P-18:1(9Z)); PC(18:1(9Z)/14:0); PC(18:1(9Z)/14:1(9Z)); PC(18:1(9Z)/15:0); PC(18:1(9Z)/16:0); PC(18:1(9Z)/16:1(9Z)); PC(18:1(9Z)/18:0); PC(18:1(9Z)/18:1(11Z)); PC(18:1(9Z)/18:2(9Z,12Z)); PC(18:1(9Z)/18:3(6Z,9Z,12Z)); PC(18:1(9Z)/18:3(9Z,12Z,15Z)); PC(18:1(9Z)/18:4(6Z,9Z,12Z,15Z)); PC(18:1(9Z)/20:0); PC(18:1(9Z)/20:1(11Z)); PC(18:1(9Z)/20:2(11Z,14Z)); PC(18:1(9Z)/20:3(5Z,8Z,11Z)); PC(18:1(9Z)/20:3(8Z,11Z,14Z)); PC(18:1(9Z)/20:4(5Z,8Z,11Z,14Z)); PC(18:1(9Z)/20:4(8Z,11Z,14Z,17Z)); PC(18:1(9Z)/20:5(5Z,8Z,11Z,14Z,17Z)); PC(18:1(9Z)/22:0); PC(18:1(9Z)/22:1(13Z)); PC(18:1(9Z)/22:2(13Z,16Z)); PC(18:1(9Z)/22:4(7Z,10Z,13Z,16Z)); PC(18:1(9Z)/22:5(4Z,7Z,10Z,13Z,16Z)); PC(18:1(9Z)/22:5(7Z,10Z,13Z,16Z,19Z)); PC(18:1(9Z)/22:6(4Z,7Z,10Z,13Z,16Z,19Z)); PC(18:1(9Z)/24:0); PC(18:1(9Z)/24:1(15Z)); PC(18:1(9Z)/P-16:0); PC(18:1(9Z)/P-18:0); PC(18:1(9Z)/P-18:1(11Z)); PC(18:1(9Z)/P-18:1(9Z)); PC(18:2(9Z,12Z)/14:0); PC(18:2(9Z,12Z)/14:1(9Z)); PC(18:2(9Z,12Z)/15:0); PC(18:2(9Z,12Z)/16:0); PC(18:2(9Z,12Z)/16:1(9Z)); PC(18:2(9Z,12Z)/18:0); PC(18:2(9Z,12Z)/18:1(11Z)); PC(18:2(9Z,12Z)/18:1(9Z)); PC(18:2(9Z,12Z)/18:2(9Z,12Z)); PC(18:2(9Z,12Z)/20:3(5Z,8Z,11Z)); PC(18:2(9Z,12Z)/18:3(6Z,9Z,12Z)); PC(18:2(9Z,12Z)/18:3(9Z,12Z,15Z)); PC(18:2(9Z,12Z)/18:4(6Z,9Z,12Z,15Z)); PC(18:2(9Z,12Z)/20:0); PC(18:2(9Z,12Z)/20:1(11Z)); PC(18:2(9Z,12Z)/20:2(11Z,14Z)); PC(18:2(9Z,12Z)/20:3(8Z,11Z,14Z)); PC(18:2(9Z,12Z)/20:4(5Z,8Z,11Z,14Z)); PC(18:2(9Z,12Z)/20:4(8Z,11Z,14Z,17Z)); PC(18:2(9Z,12Z)/20:5(5Z,8Z,11Z,14Z,17Z)); PC(18:2(9Z,12Z)/22:0); PC(18:2(9Z,12Z)/22:1(13Z)); PC(18:2(9Z,12Z)/22:2(13Z,16Z)); PC(18:2(9Z,12Z)/22:4(7Z,10Z,13Z,16Z)); PC(18:2(9Z,12Z)/22:5(4Z,7Z,10Z,13Z,16Z)); PC(18:2(9Z,12Z)/22:5(7Z,10Z,13Z,16Z,19Z)); PC(18:2(9Z,12Z)/22:6(4Z,7Z,10Z,13Z,16Z,19Z)); PC(18:2(9Z,12Z)/24:0); PC(18:2(9Z,12Z)/24:1(15Z)); PC(18:2(9Z,12Z)/P-16:0); PC(18:2(9Z,12Z)/P-18:0); PC(18:2(9Z,12Z)/P-18:1(11Z)); PC(18:2(9Z,12Z)/P-18:1(9Z)); PC(18:3(6Z,9Z,12Z)/14:0); PC(18:3(6Z,9Z,12Z)/14:1(9Z)); PC(18:3(6Z,9Z,12Z)/15:0); PC(18:3(6Z,9Z,12Z)/16:0); PC(18:3(6Z,9Z,12Z)/16:1(9Z)); PC(18:3(6Z,9Z,12Z)/18:0); PC(18:3(6Z,9Z,12Z)/18:1(11Z)); PC(18:3(6Z,9Z,12Z)/18:1(9Z)); PC(18:3(6Z,9Z,12Z)/18:2(9Z,12Z)); PC(18:3(6Z,9Z,12Z)/18:3(6Z,9Z,12Z)); PC(18:3(6Z,9Z,12Z)/18:3(9Z,12Z,15Z)); PC(18:3(6Z,9Z,12Z)/18:4(6Z,9Z,12Z,15Z)); PC(18:3(6Z,9Z,12Z)/20:0); PC(18:3(6Z,9Z,12Z)/20:1(11Z)); PC(18:3(6Z,9Z,12Z)/20:2(11Z,14Z)); PC(18:3(6Z,9Z,12Z)/20:3(5Z,8Z,11Z)); PC(18:3(6Z,9Z,12Z)/20:3(8Z,11Z,14Z)); PC(18:3(6Z,9Z,12Z)/20:4(5Z,8Z,11Z,14Z)); PC(18:3(6Z,9Z,12Z)/20:4(8Z,11Z,14Z,17Z)); PC(18:3(6Z,9Z,12Z)/20:5(5Z,8Z,11Z,14Z,17Z)); PC(18:3(6Z,9Z,12Z)/22:0); PC(18:3(6Z,9Z,12Z)/22:1(13Z)); PC(18:3(6Z,9Z,12Z)/22:2(13Z,16Z)); PC(18:3(6Z,9Z,12Z)/22:4(7Z,10Z,13Z,16Z)); PC(18:3(6Z,9Z,12Z)/22:5(4Z,7Z,10Z,13Z,16Z)); PC(18:3(6Z,9Z,12Z)/22:5(7Z,10Z,13Z,16Z,19Z)); PC(18:3(6Z,9Z,12Z)/22:6(4Z,7Z,10Z,13Z,16Z,19Z)); PC(18:3(6Z,9Z,12Z)/24:0); PC(18:3(6Z,9Z,12Z)/24:1(15Z)); PC(18:3(6Z,9Z,12Z)/P-16:0); PC(18:3(6Z,9Z,12Z)/P-18:0); PC(18:3(6Z,9Z,12Z)/P-18:1(11Z)); PC(18:3(6Z,9Z,12Z)/P-18:1(9Z)); PC(18:3(9Z,12Z,15Z)/14:0); PC(18:3(9Z,12Z,15Z)/14:1(9Z)); PC(18:3(9Z,12Z,15Z)/15:0); PC(18:3(9Z,12Z,15Z)/16:0); PC(18:3(9Z,12Z,15Z)/16:1(9Z)); PC(18:3(9Z,12Z,15Z)/18:0); PC(18:3(9Z,12Z,15Z)/18:1(11Z)); PC(18:3(9Z,12Z,15Z)/18:1(9Z)); PC(18:3(9Z,12Z,15Z)/18:2(9Z,12Z)); PC(18:3(9Z,12Z,15Z)/18:3(6Z,9Z,12Z)); PC(18:3(9Z,12Z,15Z)/18:3(9Z,12Z,15Z)); PC(18:3(9Z,12Z,15Z)/18:4(6Z,9Z,12Z,15Z)); PC(18:3(9Z,12Z,15Z)/20:0); PC(18:3(9Z,12Z,15Z)/20:1(11Z)); PC(18:3(9Z,12Z,15Z)/20:2(11Z,14Z)); PC(18:3(9Z,12Z,15Z)/20:3(5Z,8Z,11Z)); PC(18:3(9Z,12Z,15Z)/20:3(8Z,11Z,14Z)); PC(18:3(9Z,12Z,15Z)/20:4(5Z,8Z,11Z,14Z)); PC(18:3(9Z,12Z,15Z)/20:4(8Z,11Z,14Z,17Z)); PC(18:3(9Z,12Z,15Z)/20:5(5Z,8Z,11Z,14Z,17Z)); PC(18:3(9Z,12Z,15Z)/22:0); PC(18:3(9Z,12Z,15Z)/22:1(13Z)); PC(18:3(9Z,12Z,15Z)/22:2(13Z,16Z)); PC(18:3(9Z,12Z,15Z)/22:4(7Z,10Z,13Z,16Z)); PC(18:3(9Z,12Z,15Z)/22:5(4Z,7Z,10Z,13Z,16Z)); PC(18:3(9Z,12Z,15Z)/22:5(7Z,10Z,13Z,16Z,19Z)); PC(18:3(9Z,12Z,15Z)/22:6(4Z,7Z,10Z,13Z,16Z,19Z)); PC(18:3(9Z,12Z,15Z)/24:0); PC(18:3(9Z,12Z,15Z)/24:1(15Z)); PC(18:3(9Z,12Z,15Z)/P-16:0); PC(18:3(9Z,12Z,15Z)/P-18:0); PC(18:3(9Z,12Z,15Z)/P-18:1(11Z)); PC(18:3(9Z,12Z,15Z)/P-18:1(9Z)); PC(18:4(6Z,9Z,12Z,15Z)/14:0); PC(18:4(6Z,9Z,12Z,15Z)/14:1(9Z)); PC(18:4(6Z,9Z,12Z,15Z)/15:0); PC(18:4(6Z,9Z,12Z,15Z)/16:0); PC(18:4(6Z,9Z,12Z,15Z)/16:1(9Z)); PC(18:4(6Z,9Z,12Z,15Z)/18:0); PC(18:4(6Z,9Z,12Z,15Z)/18:1(11Z)); PC(18:4(6Z,9Z,12Z,15Z)/18:1(9Z)); PC(18:4(6Z,9Z,12Z,15Z)/18:2(9Z,12Z)); PC(18:4(6Z,9Z,12Z,15Z)/18:3(6Z,9Z,12Z)); PC(18:4(6Z,9Z,12Z,15Z)/18:3(9Z,12Z,15Z)); PC(18:4(6Z,9Z,12Z,15Z)/18:4(6Z,9Z,12Z,15Z)); PC(18:4(6Z,9Z,12Z,15Z)/20:0); PC(18:4(6Z,9Z,12Z,15Z)/20:1(11Z)); PC(18:4(6Z,9Z,12Z,15Z)/20:2(11Z,14Z)); PC(18:4(6Z,9Z,12Z,15Z)/20:3(5Z,8Z,11Z)); PC(18:4(6Z,9Z,12Z,15Z)/20:3(8Z,11Z,14Z)); PC(18:4(6Z,9Z,12Z,15Z)/20:4(5Z,8Z,11Z,14Z)); PC(18:4(6Z,9Z,12Z,15Z)/20:4(8Z,11Z,14Z,17Z)); PC(18:4(6Z,9Z,12Z,15Z)/20:5(5Z,8Z,11Z,14Z,17Z)); PC(18:4(6Z,9Z,12Z,15Z)/22:0); PC(18:4(6Z,9Z,12Z,15Z)/22:1(13Z)); PC(18:4(6Z,9Z,12Z,15Z)/22:2(13Z,16Z)); PC(18:4(6Z,9Z,12Z,15Z)/22:4(7Z,10Z,13Z,16Z)); PC(18:4(6Z,9Z,12Z,15Z)/22:5(4Z,7Z,10Z,13Z,16Z)); PC(18:4(6Z,9Z,12Z,15Z)/22:5(7Z,10Z,13Z,16Z,19Z)); PC(18:4(6Z,9Z,12Z,15Z)/22:6(4Z,7Z,10Z,13Z,16Z,19Z)); PC(18:4(6Z,9Z,12Z,15Z)/24:0); PC(18:4(6Z,9Z,12Z,15Z)/24:1(15Z)); PC(18:4(6Z,9Z,12Z,15Z)/P-16:0); PC(18:4(6Z,9Z,12Z,15Z)/P-18:0); PC(18:4(6Z,9Z,12Z,15Z)/P-18:1(11Z)); PC(18:4(6Z,9Z,12Z,15Z)/P-18:1(9Z)); PC(20:0/14:0); PC(20:0/14:1(9Z)); PC(20:0/15:0); PC(20:0/16:0); PC(20:0/16:1(9Z)); PC(20:0/18:0); PC(20:0/18:1(11Z)); PC(20:0/18:1(9Z)); PC(20:0/18:2(9Z,12Z)); PC(20:0/18:3(6Z,9Z,12Z)); PC(20:0/18:3(9Z,12Z,15Z)); PC(20:0/18:4(6Z,9Z,12Z,15Z)); PC(20:0/20:0); PC(20:0/20:1(11Z)); PC(20:0/20:2(11Z,14Z)); PC(20:0/20:3(5Z,8Z,11Z)); PC(20:0/20:3(8Z,11Z,14Z)); PC(20:0/20:4(5Z,8Z,11Z,14Z)); PC(20:0/20:4(8Z,11Z,14Z,17Z)); PC(20:0/20:5(5Z,8Z,11Z,14Z,17Z)); PC(20:0/22:0); PC(20:0/22:1(13Z)); PC(20:0/22:2(13Z,16Z)); PC(20:0/22:4(7Z,10Z,13Z,16Z)); PC(20:0/22:5(4Z,7Z,10Z,13Z,16Z)); PC(20:0/22:5(7Z,10Z,13Z,16Z,19Z)); PC(20:0/22:6(4Z,7Z,10Z,13Z,16Z,19Z)); PC(20:0/24:0); PC(20:0/24:1(15Z)); PC(20:0/P-16:0); PC(20:0/P-18:0); PC(20:0/P-18:1(11Z)); PC(20:0/P-18:1(9Z)); PC(20:1(11Z)/14:0); PC(20:1(11Z)/14:1(9Z)); PC(20:1(11Z)/15:0); PC(20:1(11Z)/16:0); PC(20:1(11Z)/16:1(9Z)); PC(20:1(11Z)/18:0); PC(20:1(11Z)/18:1(11Z)); PC(20:1(11Z)/18:1(9Z)); PC(20:1(11Z)/18:2(9Z,12Z)); PC(20:1(11Z)/18:3(6Z,9Z,12Z)); PC(20:1(11Z)/18:3(9Z,12Z,15Z)); PC(20:1(11Z)/18:4(6Z,9Z,12Z,15Z)); PC(20:1(11Z)/20:0); PC(20:1(11Z)/20:1(11Z)); PC(20:1(11Z)/20:2(11Z,14Z)); PC(20:1(11Z)/20:3(5Z,8Z,11Z)); PC(20:1(11Z)/20:3(8Z,11Z,14Z)); PC(20:1(11Z)/20:4(5Z,8Z,11Z,14Z)); PC(20:1(11Z)/20:4(8Z,11Z,14Z,17Z)); PC(20:1(11Z)/20:5(5Z,8Z,11Z,14Z,17Z)); PC(20:1(11Z)/22:0); PC(20:1(11Z)/22:1(13Z)); PC(20:1(11Z)/22:2(13Z,16Z)); PC(20:1(11Z)/22:4(7Z,10Z,13Z,16Z)); PC(20:1(11Z)/22:5(4Z,7Z,10Z,13Z,16Z)); PC(20:1(11Z)/22:5(7Z,10Z,13Z,16Z,19Z)); PC(20:1(11Z)/22:6(4Z,7Z,10Z,13Z,16Z,19Z)); PC(20:1(11Z)/24:0); PC(20:1(11Z)/24:1(15Z)); PC(20:1(11Z)/P-16:0); PC(20:1(11Z)/P-18:0); PC(20:1(11Z)/P-18:1(11Z))